Glycerophospholipid metabolism in Latilactobacillus fuchuensis
Subsystem of Latilactobacillus_fuchuensis_ELA214068_testmultiplegenomes (TheMEMOLab/SalmonMicrobialGenomeAtlas_SMGA), a genome-scale metabolic model of Latilactobacillus fuchuensis. It holds 5 reactions and 5 genes.
The model file names no subsystems; reactions are grouped by the subsystem or pathway that their identifiers have in BiGG, VMH, KEGG or MetaCyc, so a group may be only a fragment of its pathway.

- H2O + Sn-Glycero-3-phosphocholine => H+ + Glycerol 3-phosphate + Choline in the cytosol. sn Glycero 3 phosphocholine glycerophosphohydrolase (EC 3.1.4.2, 3.1.4.46), encoded by Latilactobacillus_fuchuensis_ELA214068__testmultiplegenomes.RAST.CDS.1458 or Latilactobacillus_fuchuensis_ELA214068__testmultiplegenomes.RAST.CDS.538 or Latilactobacillus_fuchuensis_ELA214068__testmultiplegenomes.RAST.CDS.26.
- NAD+ + Glycerol 3-phosphate <=> H+ + NADH + Dihydroxyacetone phosphate in the cytosol. sn Glycerol 3 phosphate NAD plus 2 oxidoreductase (EC 1.1.1.8, 1.1.1.94), encoded by Latilactobacillus_fuchuensis_ELA214068__testmultiplegenomes.RAST.CDS.477.
- NADP+ + Glycerol 3-phosphate <=> H+ + NADPH + Dihydroxyacetone phosphate in the cytosol. sn Glycerol 3 phosphate NADP plus 2 oxidoreductase (EC 1.1.1.94), encoded by Latilactobacillus_fuchuensis_ELA214068__testmultiplegenomes.RAST.CDS.477.
- H+ + FAD + Glycerol 3-phosphate <=> Dihydroxyacetone phosphate + FADH2 in the cytosol. sn Glycerol 3 phosphate acceptor 2 oxidoreductase (EC 1.1.5.3, 1.1.99.5), encoded by Latilactobacillus_fuchuensis_ELA214068__testmultiplegenomes.RAST.CDS.1265.
- H2O + Sn-Glycero-3-phosphoethanolamine => H+ + Glycerol 3-phosphate + Ethanolamine in the cytosol. sn Glycero 3 phosphoethanolamine glycerophosphohydrolase (EC 3.1.4.2, 3.1.4.46), encoded by Latilactobacillus_fuchuensis_ELA214068__testmultiplegenomes.RAST.CDS.538 or Latilactobacillus_fuchuensis_ELA214068__testmultiplegenomes.RAST.CDS.1458 or Latilactobacillus_fuchuensis_ELA214068__testmultiplegenomes.RAST.CDS.26.

Genes: Latilactobacillus_fuchuensis_ELA214068__testmultiplegenomes.RAST.CDS.477, Latilactobacillus_fuchuensis_ELA214068__testmultiplegenomes.RAST.CDS.1265, Latilactobacillus_fuchuensis_ELA214068__testmultiplegenomes.RAST.CDS.1458, Latilactobacillus_fuchuensis_ELA214068__testmultiplegenomes.RAST.CDS.538, Latilactobacillus_fuchuensis_ELA214068__testmultiplegenomes.RAST.CDS.26